One subsystem of AGORA2 Ruminococcaceae nov ERR1022336, a genome-scale metabolic model of Ruminococcaceae nov ERR1022336, version 2.01: 8 reactions and 5 genes.

reaction | equation | compartment | EC | gene rule | PMID
acyl-carrier protein synthase | apoprotein + CoA => acyl carrier protein + H+ + adenosine 3,5-bismonophosphate(4-) | cytosol | 2.7.8.7 | - | -
2 dehydropantoate 2 reductase | 2-Dehydropantoate + H+ + NADPH <=> NADP+ + (R)-Pantoate | cytosol | 1.1.1.169 | ERR1022336.contigs.RAST.CDS.64 | -
Pantothenate Kinase | ATP + (R)-Pantothenate => D-4-Phosphopantothenate + ADP + H+ | cytosol | 2.7.1.33 | ERR1022336.contigs.RAST.CDS.2610 | -
Phosphopantothenate-Cysteine Ligase | D-4-Phosphopantothenate + ATP + L-cysteine => N-((R)-4-Phosphopantothenoyl)-L-cysteine + AMP + H+ + Diphosphate | cytosol | 6.3.2.-, 6.3.2.5 | ERR1022336.contigs.RAST.CDS.2625 | -
Phosphopantothenoylcysteine Decarboxylase | N-((R)-4-Phosphopantothenoyl)-L-cysteine + H+ => CO2 + Pantetheine 4-phosphate | cytosol | 4.1.1.36 | ERR1022336.contigs.RAST.CDS.2625 and ERR1022336.contigs.RAST.CDS.2625 | -
Phosphopantetheine Adenylyltransferase (Ec 2.7.7.3) | ATP + H+ + Pantetheine 4-phosphate => Dephospho-CoA + Diphosphate | cytosol | - | ERR1022336.contigs.RAST.CDS.1543 | -
Dephospho Coenzyme A Kinase | ATP + Dephospho-CoA => ADP + CoA + H+ | cytosol | 2.7.1.24 | ERR1022336.contigs.RAST.CDS.2065 | -
(R)-4-Phosphopantothenate:L-Cysteine Ligase Ec:6.3.2.5 | D-4-Phosphopantothenate + CTP + L-cysteine => N-((R)-4-Phosphopantothenoyl)-L-cysteine + CMP + H+ + Diphosphate | cytosol | 6.3.2.5 | ERR1022336.contigs.RAST.CDS.2625 | -

Subsystem: CoA synthesis